One subsystem of BiGGr 562_22351, a genome-scale metabolic model of Escherichia coli (genome 562.22351): 68 reactions and 65 genes.
The model file names no subsystems; reactions are grouped by the subsystem or pathway that their identifiers have in BiGG, VMH, KEGG or MetaCyc, so a group may be only a fragment of its pathway.

- ATP(4-) [cytosol] + H2O [cytosol] + sulfate [periplasm] -> ADP(3-) [cytosol] + hydron [cytosol] + phosphate [cytosol] + sulfate [cytosol]. sulfate transport via ABC system (periplasm) (EC 3.6.3.25), encoded by (PMKJLEBF_01012 and PMKJLEBF_01011 and PMKJLEBF_01013 and PMKJLEBF_01010) or (PMKJLEBF_02984 and PMKJLEBF_02983 and PMKJLEBF_02985) or (PMKJLEBF_01013 and PMKJLEBF_01012 and PMKJLEBF_01011 and PMKJLEBF_04348).
- hydron [periplasm] + nitrite [periplasm] <-> hydron [cytosol] + nitrite [cytosol]. nitrite transport in via proton symport, reversible (periplasm), encoded by PMKJLEBF_02238 or PMKJLEBF_04923.
- 2 chloride [periplasm] + hydron [cytosol] -> 2 chloride [cytosol] + hydron [periplasm]. chloride transport out via proton antiport (2:1) (periplasm), encoded by PMKJLEBF_03600.
- hydron [periplasm] + potassium(1+) [periplasm] -> hydron [cytosol] + potassium(1+) [cytosol]. potassium transport in via proton symport (periplasm), encoded by (PMKJLEBF_04415 and PMKJLEBF_02094 and PMKJLEBF_00038) or PMKJLEBF_02205 or PMKJLEBF_04532.
- 4 glutathionate(1-) + 2 hydron + selenite(2-) -> selenodiglutathione(2-) + glutathione disulfide(2-) + 3 H2O in the cytosol. selenate glutathione reductase, no gene assigned.
- selenodiglutathione(2-) + hydron + NADPH(4-) -> glutathioselenol(1-) + glutathionate(1-) + NADP(3-) in the cytosol. selenate glutathione reductase II, no gene assigned.
- glutathioselenol(1-) + NADPH(4-) -> glutathionate(1-) + NADP(3-) + selanide in the cytosol. selenate glutathione reductase III, no gene assigned.
- arsenate(3-) + 2 glutathionate(1-) -> arsenite(3-) + glutathione disulfide(2-) + H2O in the cytosol. arsenate reductase (EC 1.20.4.1), encoded by PMKJLEBF_00961.
- 2 hydron [cytosol] + magnesium(2+) [periplasm] <-> 2 hydron [periplasm] + magnesium(2+) [cytosol]. magnesium (Mg+2) transport in/out via proton antiport (periplasm), no gene assigned.
- aerobactinate(3-) [cytosol] + hydron [periplasm] -> aerobactinate(3-) [periplasm] + hydron [cytosol]. aerobactin secretion (to periplasm), no gene assigned.
- enterobactin [periplasm] + hydron [periplasm] -> enterobactin [extracellular space] + hydron [cytosol]. enterochelin transport (secretion periplasm), encoded by PMKJLEBF_00281.
- 4 iron(2+) + 4 hydron + dioxygen -> 4 iron(3+) + 2 H2O in the periplasm. ferroxidase (EC 1.16.3.1), encoded by PMKJLEBF_03637 or PMKJLEBF_04955.
- ATP(4-) [cytosol] + iron(3+) [periplasm] + H2O [cytosol] -> ADP(3-) [cytosol] + iron(3+) [cytosol] + hydron [cytosol] + phosphate [cytosol]. iron (III) transport via ABC system (periplasm to cytoplasm) (EC 3.6.3.30), no gene assigned.
- cadmium(2+) [cytosol] + hydron [periplasm] -> cadmium(2+) [periplasm] + hydron [cytosol]. cadmium (Cd+2) transport out via proton antiport (periplasm), encoded by PMKJLEBF_04350 or PMKJLEBF_02996.
- cadmium(2+) [periplasm] -> cadmium(2+) [cytosol]. cadmium (+2) transport in via permease (no H+), encoded by PMKJLEBF_00274.
- ATP(4-) [cytosol] + cadmium(2+) [cytosol] + H2O [cytosol] -> ADP(3-) [cytosol] + cadmium(2+) [periplasm] + hydron [cytosol] + phosphate [cytosol]. Cadmium (Cd+2) ABC transporter (periplasm) (EC 3.6.3.3, 3.6.3.46), encoded by PMKJLEBF_04828.
- iron(2+) [periplasm] + hydron [periplasm] -> iron(2+) [cytosol] + hydron [cytosol]. iron (II) transport in via proton symport (periplasm), encoded by PMKJLEBF_01041.
- iron(2+) [cytosol] + hydron [periplasm] -> iron(2+) [periplasm] + hydron [cytosol]. iron (Fe+2) transport out via proton antiport (periplasm), encoded by PMKJLEBF_04350.
- ATP(4-) [cytosol] + iron(2+) [periplasm] + H2O [cytosol] -> ADP(3-) [cytosol] + iron(2+) [cytosol] + hydron [cytosol] + phosphate [cytosol]. iron (II) transport via ABC system (periplasm), encoded by PMKJLEBF_04886.
- iron(2+) [periplasm] -> iron(2+) [cytosol]. iron (+2) transport in via permease (no H+), encoded by PMKJLEBF_00274.
- 3 hydron [periplasm] + 2 sodium(1+) [cytosol] -> 3 hydron [cytosol] + 2 sodium(1+) [periplasm]. sodium proton antiporter (H:NA is 1.5) (periplasm), encoded by PMKJLEBF_02313.
- calcium(2+) [cytosol] + sodium(1+) [periplasm] <-> calcium(2+) [periplasm] + sodium(1+) [cytosol]. calcium / sodium antiporter (1:1), encoded by PMKJLEBF_00129.
- 2 hydron [periplasm] + sodium(1+) [cytosol] -> 2 hydron [cytosol] + sodium(1+) [periplasm]. sodium proton antiporter (H:NA is 2) (periplasm), encoded by PMKJLEBF_03748.
- hydron [periplasm] + sodium(1+) [cytosol] -> hydron [cytosol] + sodium(1+) [periplasm]. sodium transport out via proton antiport (cytoplasm to periplasm), encoded by PMKJLEBF_02907 or PMKJLEBF_02246.
- hydron [periplasm] + zinc(2+) [cytosol] -> hydron [cytosol] + zinc(2+) [periplasm]. zinc (Zn+2) transport out via proton antiport (periplasm), encoded by PMKJLEBF_04350 or PMKJLEBF_02996.
- ATP(4-) [cytosol] + H2O [cytosol] + zinc(2+) [periplasm] -> ADP(3-) [cytosol] + hydron [cytosol] + phosphate [cytosol] + zinc(2+) [cytosol]. zinc (Zn+2) transport via ABC system (periplasm) (EC 3.6.3.5), encoded by PMKJLEBF_01658 and PMKJLEBF_01659 and PMKJLEBF_01660.
- ATP(4-) [cytosol] + H2O [cytosol] + zinc(2+) [cytosol] -> ADP(3-) [cytosol] + hydron [cytosol] + phosphate [cytosol] + zinc(2+) [periplasm]. Zinc (Zn+2) ABC transporter, efflux (periplasm) (EC 3.6.3.5), encoded by PMKJLEBF_04828.
- zinc(2+) [periplasm] -> zinc(2+) [cytosol]. zinc transport in via permease (no H+), encoded by PMKJLEBF_00274.
- hydron [periplasm] + potassium(1+) [cytosol] -> hydron [cytosol] + potassium(1+) [periplasm]. potassium transport out via proton antiport (periplasm), encoded by PMKJLEBF_04940 or PMKJLEBF_03719 or PMKJLEBF_02246 or PMKJLEBF_02907.
- ATP(4-) [cytosol] + H2O [cytosol] + potassium(1+) [periplasm] -> ADP(3-) [cytosol] + hydron [cytosol] + potassium(1+) [cytosol] + phosphate [cytosol]. Potassium ABC transporter (periplasm) (EC 3.6.3.10, 3.6.3.12), encoded by PMKJLEBF_03050 and PMKJLEBF_03051 and PMKJLEBF_03052.
- hydron [periplasm] + mercury(2+) [cytosol] -> hydron [cytosol] + mercury(2+) [periplasm]. mercury (Hg+2) transport out via proton antiport (periplasm), encoded by PMKJLEBF_04350.
- hydron [periplasm] + sulfate [periplasm] -> hydron [cytosol] + sulfate [cytosol]. sulfate transport in via proton symport (periplasm to cytoplasm), encoded by PMKJLEBF_01021.
- 4 copper(1+) + 4 hydron + dioxygen -> 4 copper(2+) + 2 H2O in the periplasm. Cuprous Oxidase (Cu+1) (EC 1.16.3), encoded by PMKJLEBF_03637.
- copper(2+) [periplasm] -> copper(2+) [cytosol]. copper transport in via permease (no H+), encoded by PMKJLEBF_00274.
- ATP(4-) [cytosol] + copper(2+) [cytosol] + H2O [cytosol] -> ADP(3-) [cytosol] + copper(2+) [periplasm] + hydron [cytosol] + phosphate [cytosol]. Copper (Cu+2) ABC transporter (periplasm) (EC 3.6.3, 3.6.3.4), encoded by PMKJLEBF_04828.
- cobalt(2+) [cytosol] + hydron [periplasm] -> cobalt(2+) [periplasm] + hydron [cytosol]. cobalt (Co+2) transport out via proton antiport (periplasm), encoded by PMKJLEBF_02996 or PMKJLEBF_04350.
- cobalt(2+) [periplasm] -> cobalt(2+) [cytosol]. cobalt transport in via permease (no H+), encoded by PMKJLEBF_00274 or PMKJLEBF_04466.
- ATP(4-) [cytosol] + cobalt(2+) [cytosol] + H2O [cytosol] -> ADP(3-) [cytosol] + cobalt(2+) [periplasm] + hydron [cytosol] + phosphate [cytosol]. Cobalt (Co+2) ABC transporter (periplasm), encoded by PMKJLEBF_04828.
- calcium(2+) [cytosol] + hydron [periplasm] -> calcium(2+) [periplasm] + hydron [cytosol]. calcium (Ca+2) transport out via proton antiport (periplasm), encoded by PMKJLEBF_02246.
- hydron [periplasm] + nickel(2+) [cytosol] -> hydron [cytosol] + nickel(2+) [periplasm]. nickle (Ni+2) transport out via proton antiport (periplasm), encoded by PMKJLEBF_04350 or PMKJLEBF_02996.
- ATP(4-) [cytosol] + H2O [cytosol] + nickel(2+) [periplasm] -> ADP(3-) [cytosol] + hydron [cytosol] + nickel(2+) [cytosol] + phosphate [cytosol]. nickel transport via ABC system (uptake, periplasm) (EC 3.6.3.24), encoded by (PMKJLEBF_04817 and PMKJLEBF_04821 and PMKJLEBF_04818 and PMKJLEBF_04820 and PMKJLEBF_04819) or PMKJLEBF_03978.
- ATP(4-) [cytosol] + H2O [cytosol] + nickel(2+) [cytosol] -> ADP(3-) [cytosol] + hydron [cytosol] + nickel(2+) [periplasm] + phosphate [cytosol]. Nickle (Ni+2) ABC transporter (periplasm) (EC 3.6.3.24), encoded by PMKJLEBF_04828.
- nickel(2+) [periplasm] -> nickel(2+) [cytosol]. nickel (+2) transport in via permease (no H+), encoded by PMKJLEBF_04466.
- hydron [periplasm] + manganese(2+) [cytosol] -> hydron [cytosol] + manganese(2+) [periplasm]. manganese (Mn+2) transport out via proton antiport (periplasm), encoded by PMKJLEBF_04350 or PMKJLEBF_02996.
- manganese(2+) [periplasm] -> manganese(2+) [cytosol]. manganese transport in via permease (no H+), encoded by PMKJLEBF_00274.
- hydron [periplasm] + phosphate [periplasm] -> hydron [cytosol] + phosphate [cytosol]. phosphate reversible transport via symport (periplasm), encoded by PMKJLEBF_04802 or PMKJLEBF_00338.
- nitrite [cytosol] + nitrate [periplasm] -> nitrite [periplasm] + nitrate [cytosol]. nitrate transport in via nitrite antiport (periplasm), encoded by PMKJLEBF_02238 or PMKJLEBF_01988.
- enterobactin + 3 H2O -> 3 N-(2,3-dihydroxybenzoyl)-L-serinate + 3 hydron in the cytosol. Enterochelin Esterase (EC 3.1.1), encoded by PMKJLEBF_03164.
- ATP(4-) [cytosol] + copper(1+) [cytosol] + H2O [cytosol] -> ADP(3-) [cytosol] + copper(1+) [periplasm] + hydron [cytosol] + phosphate [cytosol]. Copper (Cu +1) ABC transporter (periplasm) (EC 3.6.3.54), encoded by PMKJLEBF_03243.
- ATP(4-) [cytosol] + H2O [cytosol] + mercury(2+) [cytosol] -> ADP(3-) [cytosol] + hydron [cytosol] + mercury(2+) [periplasm] + phosphate [cytosol]. Mercury (Hg+2) ABC transporter (periplasm), encoded by PMKJLEBF_04828.
- silver(1+) [cytosol] + hydron [extracellular space] -> silver(1+) [extracellular space] + hydron [cytosol]. silver transport out via proton antiport, encoded by PMKJLEBF_03189 and PMKJLEBF_03187 and PMKJLEBF_03188 and PMKJLEBF_03186.
- ammonium [periplasm] <-> ammonium [cytosol]. ammonia reversible transport (periplasm), encoded by PMKJLEBF_03278.
- ATP(4-) [cytosol] + H2O [cytosol] + phosphate [periplasm] -> ADP(3-) [cytosol] + hydron [cytosol] + 2 phosphate [cytosol]. phosphate transport via ABC system (uptake, periplasm) (EC 3.6.3.27), encoded by PMKJLEBF_04554 and PMKJLEBF_04552 and PMKJLEBF_04551 and PMKJLEBF_04553.
- ATP(4-) [cytosol] + H2O [cytosol] + tungstate [periplasm] -> ADP(3-) [cytosol] + hydron [cytosol] + phosphate [cytosol] + tungstate [cytosol]. tungstate transport via ABC system (periplasm) (EC 3.6.3.55), encoded by PMKJLEBF_02984 and PMKJLEBF_02983 and PMKJLEBF_02985.
- ATP(4-) [cytosol] + H2O [cytosol] + molybdate [periplasm] -> ADP(3-) [cytosol] + hydron [cytosol] + molybdate [cytosol] + phosphate [cytosol]. molybdate transport via ABC system (periplasm) (EC 3.6.3.29), encoded by (PMKJLEBF_02984 and PMKJLEBF_02983 and PMKJLEBF_02985) or (PMKJLEBF_01013 and PMKJLEBF_01012 and PMKJLEBF_01011 and PMKJLEBF_04348) or (PMKJLEBF_01010 and PMKJLEBF_01013 and PMKJLEBF_01012 and PMKJLEBF_01011).
- ATP(4-) [cytosol] + H2O [cytosol] + magnesium(2+) [periplasm] -> ADP(3-) [cytosol] + hydron [cytosol] + magnesium(2+) [cytosol] + phosphate [cytosol]. Magnesium (Mg+2) ABC transporter (ubtake, periplasm) (EC 3.6.3.2), encoded by PMKJLEBF_03978.
- magnesium(2+) [periplasm] -> magnesium(2+) [cytosol]. magnesium (+2) transport in via diffusion, encoded by PMKJLEBF_04466.
- ATP(4-) [cytosol] + H2O [cytosol] + selenate [periplasm] -> ADP(3-) [cytosol] + hydron [cytosol] + phosphate [cytosol] + selenate [cytosol]. selenatenate transport via ABC system (periplasm), encoded by (PMKJLEBF_01012 and PMKJLEBF_01013 and PMKJLEBF_01010 and PMKJLEBF_01011) or (PMKJLEBF_01012 and PMKJLEBF_01013 and PMKJLEBF_04348 and PMKJLEBF_01011).
- menaquinol-8 + selenate -> H2O + menaquinone-8 + selenite(2-) in the cytosol. selenate reductase, encoded by PMKJLEBF_01925.
- chloride [periplasm] -> chloride [cytosol]. chloride ion transport in via diffusion (periplasm), encoded by PMKJLEBF_01920.
- phosphate [cytosol] -> phosphate [periplasm]. phosphate export via facillated diffusion (periplasm), encoded by PMKJLEBF_04241.
- acetyl-CoA(4-) + (aminomethyl)phosphonate(1-) -> (acetamidomethyl)phosphonate(1-) + coenzyme A(4-) in the cytosol. aminoalkylphosphonate N-acetyltransferase, encoded by PMKJLEBF_04139.
- ATP(4-) [cytosol] + H2O [cytosol] + selenite(2-) [periplasm] -> ADP(3-) [cytosol] + hydron [cytosol] + phosphate [cytosol] + selenite(2-) [cytosol]. selenite ABC transporter (periplasm), encoded by (PMKJLEBF_01012 and PMKJLEBF_01013 and PMKJLEBF_01010 and PMKJLEBF_01011) or (PMKJLEBF_01012 and PMKJLEBF_01013 and PMKJLEBF_04348 and PMKJLEBF_01011).
- dioxygen [periplasm] <-> dioxygen [cytosol]. o2 transport via diffusion (periplasm), spontaneous (no gene).
- hydrogen sulfide + 2 dioxygen -> 2 hydron + sulfate in the cytosol. Hydrogen sulfide oxidation, no gene assigned.
- nitric oxide [periplasm] <-> nitric oxide [cytosol]. NO transport (diffusion), spontaneous (no gene).
- dinitrogen oxide [periplasm] <-> dinitrogen oxide [cytosol]. nitrious oxide transport (diffusion), spontaneous (no gene).
- sulfur dioxide [periplasm] <-> sulfur dioxide [cytosol]. SO2 transport via diffusion (periplasm), spontaneous (no gene).

Genes: PMKJLEBF_01012, PMKJLEBF_01011, PMKJLEBF_01013, PMKJLEBF_01010, PMKJLEBF_02984, PMKJLEBF_02983, PMKJLEBF_02985, PMKJLEBF_04348, PMKJLEBF_04415, PMKJLEBF_02094, PMKJLEBF_00038, PMKJLEBF_02205, PMKJLEBF_04532, PMKJLEBF_04886, PMKJLEBF_03164, PMKJLEBF_00281, PMKJLEBF_03243, PMKJLEBF_04828, PMKJLEBF_03637, PMKJLEBF_04955, PMKJLEBF_03189, PMKJLEBF_03187, PMKJLEBF_03188, PMKJLEBF_03186, PMKJLEBF_04350, PMKJLEBF_02996, PMKJLEBF_01658, PMKJLEBF_01659, PMKJLEBF_01660, PMKJLEBF_01041, PMKJLEBF_03050, PMKJLEBF_03051, PMKJLEBF_03052, PMKJLEBF_02313, PMKJLEBF_03748, PMKJLEBF_03278, PMKJLEBF_02238, PMKJLEBF_04923, PMKJLEBF_01988, PMKJLEBF_04554, PMKJLEBF_04552, PMKJLEBF_04551, PMKJLEBF_04553, PMKJLEBF_04817, PMKJLEBF_04821, PMKJLEBF_04818, PMKJLEBF_04820, PMKJLEBF_04819, PMKJLEBF_03978, PMKJLEBF_00961, PMKJLEBF_04940, PMKJLEBF_03719, PMKJLEBF_02246, PMKJLEBF_02907, PMKJLEBF_01021, PMKJLEBF_00274, PMKJLEBF_04466, PMKJLEBF_00129, PMKJLEBF_03600, PMKJLEBF_01925, PMKJLEBF_04802, PMKJLEBF_00338, PMKJLEBF_01920, PMKJLEBF_04241, PMKJLEBF_04139

Subsystem: Inorganic Ion Transport and Metabolism